One subsystem of Path2Models BMID000000140765, a genome-scale metabolic model of Agrobacterium tumefaciens (strain C58 / ATCC 33970): 14 reactions and 11 genes.
The model assigns no subsystems; reactions are grouped by the KEGG pathway of their KEGG reaction, so a group may be only a fragment of its pathway. Arrows are two-way because the pipeline did not curate directions.

- H2O + NADP(+) + 2,5-dihydroxybenzoate <=> H(+) + salicylate + dioxygen + NADPH in the intracellular. salicylate,NADPH:oxygen oxidoreductase (5-hydroxylating) (EC 1.14.13.-), encoded by ATU_RS15930 [Atu3441] or ATU_RS15970 [Atu3450].
- 2 H(+) + NADH(2-) + salicylate + dioxygen <=> CO(2) + catechol + H2O + NAD(+) in the intracellular. salicylate,NADH:oxygen oxidoreductase (1-hydroxylating, decarboxylating) (EC 1.14.13.1), encoded by ATU_RS07755 [Atu1574].
- H(+) + H(+) + NADH(2-) + dioxygen + 3-methylsalicylate <=> 3-methylcatechol + CO(2) + H2O + NAD(+) in the intracellular. salicylate,NADH:oxygen oxidoreductase (1-hydroxylating,decarboxylating) (EC 1.14.13.1), encoded by ATU_RS07755 [Atu1574].
- H(+) + H(+) + NADH(2-) + dioxygen + 4-Hydroxymethylsalicylate <=> 4-Hydroxymethylcatechol + CO(2) + H2O + NAD(+) in the intracellular. salicylate,NADH:oxygen oxidoreductase (1-hydroxylating,decarboxylating) (EC 1.14.13.1), encoded by ATU_RS07755 [Atu1574].
- 2 H(+) + NADH(2-) + dioxygen + 4-methylsalicylate <=> CO(2) + H2O + NAD(+) + 4-methylcatechol in the intracellular. salicylate,NADH:oxygen oxidoreductase (1-hydroxylating,decarboxylating) (EC 1.14.13.1), encoded by ATU_RS07755 [Atu1574].
- H2O + 3-methylsalicylaldehyde + NAD(+) <=> H(+) + H(+) + NADH(2-) + 3-methylsalicylate in the intracellular. R06914 (EC 1.2.1.-), encoded by ATU_RS10445 [Atu2139] or adh [Atu2224].
- H2O + (1-naphthyl)methanol + NAD(+) <=> H(+) + NADH(2-) + dioxygen + 1-methylnaphthalene in the intracellular. R06916 (EC 1.14.13.-), encoded by ATU_RS15930 [Atu3441] or ATU_RS15970 [Atu3450].
- H(+) + NADH(2-) + 1-naphthaldehyde <=> (1-naphthyl)methanol + NAD(+) in the intracellular. 1-hydroxymethylnaphthalene:NAD+ oxidoreductase (EC 1.1.1.1), encoded by adhP [Atu0626] or ATU_RS07835 [Atu1595] or ATU_RS08185 [Atu1670] or ATU_RS10500 [Atu2151] or ATU_RS20075 [Atu4289] or ATU_RS25055 [Atu5240].
- H2O + (2-naphthyl)methanol + NAD(+) <=> H(+) + NADH(2-) + dioxygen + 2-methylnaphthalene in the intracellular. R06926 (EC 1.14.13.-), encoded by ATU_RS15930 [Atu3441] or ATU_RS15970 [Atu3450].
- H(+) + NADH(2-) + 2-naphthaldehyde <=> (2-naphthyl)methanol + NAD(+) in the intracellular. (2-naphthyl)methanol:NAD+ oxidoreductase (EC 1.1.1.1, 1.1.1.90), encoded by adhP [Atu0626] or ATU_RS07835 [Atu1595] or ATU_RS08185 [Atu1670] or ATU_RS10500 [Atu2151] or ATU_RS20075 [Atu4289] or ATU_RS25055 [Atu5240].
- H2O + 2-naphthaldehyde + NAD(+) <=> H(+) + H(+) + NADH(2-) + 2-naphthoate in the intracellular. R06928 (EC 1.2.1.-), encoded by ATU_RS10445 [Atu2139] or adh [Atu2224].
- H2O + 4-hydroxymethylsalicylaldehyde + NAD(+) <=> H(+) + H(+) + NADH(2-) + 4-Hydroxymethylsalicylate in the intracellular. R06935 (EC 1.2.1.-), encoded by ATU_RS10445 [Atu2139] or adh [Atu2224].
- H2O + 1-naphthaldehyde + NAD(+) <=> H(+) + H(+) + NADH(2-) + 1-naphthoate in the intracellular. R06918 (EC 1.2.1.-), encoded by ATU_RS10445 [Atu2139] or adh [Atu2224].
- H2O + NAD(+) + 2,5-dihydroxybenzoate <=> H(+) + NADH(2-) + salicylate + dioxygen in the intracellular. R07709 (EC 1.14.13.-), encoded by ATU_RS15930 [Atu3441] or ATU_RS15970 [Atu3450].

Subsystem: Naphthalene degradation